# Pentose and glucuronate interconversions - Streptococcus pneumoniae A026 (serotype 19F)
KEGG pathway spnn00040
Organism: Streptococcus pneumoniae A026 (serotype 19F) (Prokaryotes > Bacteria > Bacilli > Streptococcus)
Projected from a reference pathway through KEGG orthologs, so not all of it need apply to this organism.
Class: Metabolism > Carbohydrate metabolism

[Reactions]
* D-Glucose 1-phosphate => UDP-glucose. UTP + D-Glucose 1-phosphate <=> Diphosphate + UDP-glucose (R00289, EC 2.7.7.9). Catalysed by UTP--glucose-1-phosphate uridylyltransferase: T308_10005.
* 3-Dehydro-L-gulonate 6-phosphate => L-Xylulose 5-phosphate. 3-Dehydro-L-gulonate 6-phosphate + H+ <=> L-Xylulose 5-phosphate + CO2 (R07125, EC 4.1.1.85). Catalysed by 3-dehydro-L-gulonate-6-phosphate decarboxylase: ulaD (T308_09635).
* L-Xylulose <=> L-Xylulose 1-phosphate. ATP + L-Xylulose <=> ADP + L-Xylulose 1-phosphate (R01902, EC 2.7.1.5). Catalysed by rhamnulokinase: T308_10390.
* D-Ribulose 5-phosphate <=> D-Xylulose 5-phosphate (R01529, EC 5.1.3.1). Catalysed by ribulose-phosphate 3-epimerase: T308_09310.
* D-Ribitol 5-phosphate <=> D-Ribulose 5-phosphate. D-Ribitol 5-phosphate + NADP+ <=> D-Ribulose 5-phosphate + NADPH + H+ (R01525, EC 1.1.1.405). Catalysed by ribitol-5-phosphate 2-dehydrogenase (NADP+): T308_04435.
* D-Arabinose <=> D-Ribulose (R01577, EC 5.3.1.3). Catalysed by L-fucose/D-arabinose isomerase: fucI (T308_10345).
* D-Ribulose 1-phosphate <=> Glycerone phosphate + Glycolaldehyde (R12696, EC 4.1.2.17). Catalysed by L-fuculose-phosphate aldolase: T308_10385.
* L-Ribulose 5-phosphate <=> L-Xylulose 5-phosphate (R03244, EC 5.1.3.22). Catalysed by L-ribulose-5-phosphate 3-epimerase: T308_09630.
* L-Ribulose 5-phosphate <=> D-Xylulose 5-phosphate (R05850, EC 5.1.3.4). Catalysed by L-ribulose-5-phosphate 4-epimerase: sgaE (T308_09625).
* D-Ribitol 5-phosphate <=> CDP-ribitol. CTP + D-Ribitol 5-phosphate <=> Diphosphate + CDP-ribitol (R02921, EC 2.7.7.40). Catalysed by D-ribitol-5-phosphate cytidylyltransferase: T308_04430.
